Cardiolipin Biosynthesis CL(13:0/15:0/a-21:0/i-22:0) (SMP0226072)

Organism: Homo sapiens
Category: Metabolite Pathway / Metabolic

Summary
Cardiolipin (CL) is an important component of the inner mitochondrial membrane where it constitutes about 20% of the total lipid composition. It is essential for the optimal function of numerous enzymes that are involved in mitochondrial energy metabolism (Wikipedia). Cardiolipin biosynthesis occurs mainly in the mitochondria, but there also exists an alternative synthesis route for CDP-diacylglycerol that takes place in the endoplasmic reticulum. This second route may supplement this pathway. All membrane-localized enzymes are coloured dark green in the image. First, dihydroxyacetone phosphate (or glycerone phosphate) from glycolysis is used by the cytosolic enzyme glycerol-3-phosphate dehydrogenase [NAD(+)] to synthesize sn-glycerol 3-phosphate. Second, the mitochondrial outer membrane enzyme glycerol-3-phosphate acyltransferase esterifies an acyl-group to the sn-1 position of sn-glycerol 3-phosphate to form 1-acyl-sn-glycerol 3-phosphate (lysophosphatidic acid or LPA). Third, the enzyme 1-acyl-sn-glycerol-3-phosphate acyltransferase converts LPA into phosphatidic acid (PA or 1,2-diacyl-sn-glycerol 3-phosphate) by esterifying an acyl-group to the sn-2 position of the glycerol backbone. PA is then transferred to the inner mitochondrial membrane to continue cardiolipin synthesis. Fourth, magnesium-dependent phosphatidate cytidylyltransferase catalyzes the conversion of PA into CDP-diacylglycerol. Fifth, CDP-diacylglycerol--glycerol-3-phosphate 3-phosphatidyltransferase synthesizes phosphatidylglycerophosphate (PGP). Sixth, phosphatidylglycerophosphatase and protein-tyrosine phosphatase dephosphorylates PGP to form phosphatidylglycerol (PG). Last, cardiolipin synthase catalyzes the synthesis of cardiolipin by transferring a phosphatidyl group from a second CDP-diacylglycerol to PG. It requires a divalent metal cation cofactor.

Reactions among these elements
1. Dihydroxyacetone phosphate + NADH => Glycerol 3-phosphate + NAD; catalyst: Glycerol-3-phosphate dehydrogenase [NAD(+)], cytoplasmic (GPD1)

Proteins
Glycerol-3-phosphate dehydrogenase [NAD(+)], cytoplasmic (GPD1, P21695); 1-Acyl-sn-glycerol-3-phosphate acyltransferase epsilon (AGPAT5, Q9NUQ2); Phosphatidate cytidylyltransferase 2 (CDS2, O95674); CDP-diacylglycerol--glycerol-3-phosphate 3-phosphatidyltransferase, mitochondrial (PGS1, Q32NB8); Phosphatidylglycerophosphatase and protein-tyrosine phosphatase 1 (PTPMT1, Q8WUK0); Cardiolipin synthase (CRLS1, Q9UJA2); Glycerol-3-phosphate acyltransferase

Genes in the diagram
GPAM

Metabolites
CDP-DG(a-21:0/i-22:0); Coenzyme A; Cytidine monophosphate; Cytidine triphosphate; Dihydroxyacetone phosphate; Glycerol 3-phosphate; Hydrogen Ion; NAD; NADH; Pentadecanoyl-CoA; PG(16:0/16:0); Phosphate; Pyrophosphate; Tridecanoyl-CoA; Water

References
PMID 16678169, PMID 21173190, PMID 22409430, PMID 18238778, PMID 16460752, PMID 24549054, PMID 7772607, PMID 14702039, PMID 17974005